One subsystem of Achromobacter xylosoxidans GCA_000165835.1 (cristalzucsd/Achromobacter_xylosoxidans), a genome-scale metabolic model of Achromobacter xylosoxidans: 4 reactions and 4 genes.
The model file names no subsystems; reactions are grouped by the subsystem or pathway that their identifiers have in BiGG, VMH, KEGG or MetaCyc, so a group may be only a fragment of its pathway.

1. 4 Hydroxyphenylpyruvateoxygen oxidoreductase, EC 1.13.11.27
   3-(4-Hydroxyphenyl)pyruvate + O2 => CO2 + Homogentisate  (cytoplasm)
   Genes: G_ADP14124__46__1 [ADP14124.1]

2. Homogentisateoxygen 1 2 oxidoreductase decyclizing, EC 1.13.11.5
   O2 + Homogentisate => H+ + 4 Maleylacetoacetate  (cytoplasm)
   Genes: G_ADP18896__46__1 [ADP18896.1] or G_ADP18896__46__1 [ADP18896.1]

3. Maleylacetoacetate isomerase, EC 5.2.1.2
   4 Maleylacetoacetate => 4 Fumarylacetoacetate  (cytoplasm)
   Genes: G_ADP15116__46__1 [ADP15116.1]

4. Fumarylacetoacetase, EC 3.7.1.2
   H2O + 4 Fumarylacetoacetate => H+ + Acetoacetate + Fumarate  (cytoplasm)
   Genes: G_ADP18897__46__1 [ADP18897.1]

Genes: G_ADP14124__46__1, G_ADP18896__46__1, G_ADP15116__46__1, G_ADP18897__46__1

Subsystem: Tyrosine metabolism